HB (cumbof/muODE): glycolysis III (from glucose)
Organism: an organism or community that the file does not name
77 reactions and 10 genes.

reaction | equation | compartment | EC | gene rule | PMID
ATP:D-glucose 6-phosphotransferase | ATP + D-Glucose → H+ + ADP + D-glucose-6-phosphate | cytosol | 2.7.1.1, 2.7.1.2 | DS996842_1_203 | -
D-glucose-6-phosphate aldose-ketose-isomerase | D-glucose-6-phosphate ⇌ D-fructose-6-phosphate | cytosol | 5.3.1.9 | DS996842_1_338 | -
ATP:D-fructose-6-phosphate 1-phosphotransferase | ATP + D-fructose-6-phosphate → H+ + ADP + D-fructose-1,6-bisphosphate | cytosol | 2.7.1.11 | DS996841_1_709 | -
D-fructose-1,6-bisphosphate D-glyceraldehyde-3-phosphate-lyase (glycerone-phosphate-forming) | D-fructose-1,6-bisphosphate ⇌ Glycerone-phosphate + Glyceraldehyde3-phosphate | cytosol | 4.1.2.13 | DS996841_1_637 | -
D-glyceraldehyde-3-phosphate aldose-ketose-isomerase | Glyceraldehyde3-phosphate ⇌ Glycerone-phosphate | cytosol | 5.3.1.1 | DS996841_1_235 | -
Sedoheptulose 1,7-bisphosphate D-glyceraldehyde-3-phosphate-lyase | Sedoheptulose 1,7-bisphosphate ⇌ Glycerone-phosphate + D-Erythrose4-phosphate | cytosol | 4.1.2.13 | DS996841_1_637 | -
D-Fructose 1-phosphate D-glyceraldehyde-3-phosphate-lyase | D-fructose-1-phosphate ⇌ Glycerone-phosphate + D-Glyceraldehyde | cytosol | 4.1.2.13 | DS996841_1_637 | -
beta-D-fructose-1,6-bisphosphate D-glyceraldehyde-3-phosphate-lyase (glycerone-phosphate-forming) | 1,6-di-O-phosphonato-beta-D-fructofuranose ⇌ Glycerone-phosphate + Glyceraldehyde3-phosphate | cytosol | 4.1.2.13 | DS996841_1_637 | -
D-Glyceraldehyde-3-phosphate:NAD+ oxidoreductase(phosphorylating) | Phosphate + NAD + Glyceraldehyde3-phosphate ⇌ H+ + NADH + 1,3-Bisphospho-D-glycerate | cytosol | 1.2.1.12 | DS996848_1_53 | -
ATP:3-phospho-D-glycerate 1-phosphotransferase | ATP + 3-Phosphoglycerate ⇌ ADP + 1,3-Bisphospho-D-glycerate | cytosol | 2.7.2.3 | DS996841_1_236 | -
3-phospho-D-glycerate 1,2-phosphomutase | H+ + 1,3-Bisphospho-D-glycerate → DPG | cytosol | 5.4.2.11 | - | -
2,3-bisphospho-D-glycerate 2-phosphohydrolase | H2O + DPG → Phosphate + 2 H+ + 3-Phosphoglycerate | cytosol | 5.4.2.11 | - | -
2-Phospho-D-glycerate 2,3-phosphomutase | 2-Phospho-D-glycerate ⇌ 3-Phosphoglycerate | cytosol | 5.4.2.12 | DS996846_1_82 | -
CTP:D-fructose-6-phosphate 1-phosphotransferase | CTP + D-fructose-6-phosphate → H+ + CDP + D-fructose-1,6-bisphosphate | cytosol | 2.7.1.11 | DS996841_1_709 | -
CTP:pyruvate 2-O-phosphotransferase | H+ + Phosphoenolpyruvate + CDP → Pyruvate + CTP | cytosol | 2.7.1.40 | DS996841_1_708 | -
CTP:Sedoheptulose 7-phosphate 1-phosphotransferase | CTP + Sedoheptulose7-phosphate → H+ + CDP + Sedoheptulose 1,7-bisphosphate | cytosol | 2.7.1.11 | DS996841_1_709 | -
CTP:D-Tagatose 6-phosphate 1-phosphotransferase | CTP + D-Tagatose 6-phosphate → H+ + CDP + D-Tagatose 1,6-biphosphate | cytosol | 2.7.1.11 | DS996841_1_709 | -
CTP:D-fructose-6-phosphate 1-phosphotransferase | CTP + 6-O-phosphonato-beta-D-fructofuranose → H+ + CDP + 1,6-di-O-phosphonato-beta-D-fructofuranose | cytosol | 2.7.1.11 | DS996841_1_709 | -
UTP:D-fructose-6-phosphate 1-phosphotransferase | UTP + D-fructose-6-phosphate → H+ + UDP + D-fructose-1,6-bisphosphate | cytosol | 2.7.1.11 | DS996841_1_709 | -
ITP:D-fructose-6-phosphate 1-phosphotransferase | ITP + D-fructose-6-phosphate → H+ + IDP + D-fructose-1,6-bisphosphate | cytosol | 2.7.1.11 | DS996841_1_709 | -
ITP:pyruvate 2-O-phosphotransferase | H+ + Phosphoenolpyruvate + IDP → Pyruvate + ITP | cytosol | 2.7.1.40 | DS996841_1_708 | -
ITP:D-glucose 6-phosphotransferase | D-Glucose + ITP → H+ + D-glucose-6-phosphate + IDP | cytosol | 2.7.1.1, 2.7.1.2 | DS996842_1_203 | -
alpha-D-Glucose 6-phosphate ketol-isomerase | D-glucose-6-phosphate ⇌ beta-D-Glucose 6-phosphate | cytosol | 5.3.1.9 | DS996842_1_338 | -
beta-D-Glucose 6-phosphate ketol-isomerase | beta-D-Glucose 6-phosphate ⇌ D-fructose-6-phosphate | cytosol | 5.3.1.9 | DS996842_1_338 | -
ITP:D-fructose 6-phosphotransferase | ITP + D-Fructose → H+ + IDP + D-fructose-6-phosphate | cytosol | 2.7.1.1, 2.7.1.2 | DS996842_1_203 | -
ITP:D-mannose 6-phosphotransferase | ITP + D-Mannose → H+ + IDP + D-mannose-6-phosphate | cytosol | 2.7.1.1, 2.7.1.2 | DS996842_1_203 | -
ITP:Sedoheptulose 7-phosphate 1-phosphotransferase | ITP + Sedoheptulose7-phosphate → H+ + IDP + Sedoheptulose 1,7-bisphosphate | cytosol | 2.7.1.11 | DS996841_1_709 | -
ITP:D-glucosamine 6-phosphotransferase | ITP + GLUM → H+ + IDP + D-Glucosamine phosphate | cytosol | 2.7.1.1, 2.7.1.2 | DS996842_1_203 | -
ITP:D-hexose 6-phosphotransferase | ITP + D-Hexose → IDP + D-Hexose 6-phosphate | cytosol | 2.7.1.1, 2.7.1.2 | DS996842_1_203 | -
ITP:D-hexose 6-phosphotransferase | ITP + Sorbitol → H+ + IDP + Sorbitol 6-phosphate | cytosol | 2.7.1.1, 2.7.1.2 | DS996842_1_203 | -
ITP:D-Tagatose 6-phosphate 1-phosphotransferase | ITP + D-Tagatose 6-phosphate → H+ + IDP + D-Tagatose 1,6-biphosphate | cytosol | 2.7.1.11 | DS996841_1_709 | -
ITP:D-glucose 6-phosphotransferase | ITP + ALPHA-D-GLUCOSE → H+ + IDP + 6-O-phosphonato-alpha-D-glucopyranose | cytosol | 2.7.1.1, 2.7.1.2 | DS996842_1_203 | -
alpha-D-Glucose 6-phosphate ketol-isomerase | 6-O-phosphonato-alpha-D-glucopyranose ⇌ 6-O-phosphonato-beta-D-fructofuranose | cytosol | 5.3.1.9 | DS996842_1_338 | -
UTP:D-fructose-6-phosphate 1-phosphotransferase | UTP + 6-O-phosphonato-beta-D-fructofuranose → H+ + UDP + 1,6-di-O-phosphonato-beta-D-fructofuranose | cytosol | 2.7.1.11 | DS996841_1_709 | -
ITP:D-fructose-6-phosphate 1-phosphotransferase | ITP + 6-O-phosphonato-beta-D-fructofuranose → H+ + IDP + 1,6-di-O-phosphonato-beta-D-fructofuranose | cytosol | 2.7.1.11 | DS996841_1_709 | -
ATP:D-fructose-6-phosphate 1-phosphotransferase | ATP + 6-O-phosphonato-beta-D-fructofuranose → H+ + ADP + 1,6-di-O-phosphonato-beta-D-fructofuranose | cytosol | 2.7.1.11 | DS996841_1_709 | -
ITP:D-glucose 6-phosphotransferase | beta-D-Glucose + ITP → H+ + IDP + beta-D-Glucose 6-phosphate | cytosol | 2.7.1.1, 2.7.1.2 | DS996842_1_203 | -
ITP:D-fructose 6-phosphotransferase | ITP + D-Fructose → H+ + IDP + 6-O-phosphonato-beta-D-fructofuranose | cytosol | 2.7.1.1, 2.7.1.2 | DS996842_1_203 | -
ITP:D-mannose 6-phosphotransferase | ITP + ALPHA-D-MANNOSE → H+ + IDP + D-mannose-6-phosphate | cytosol | 2.7.1.1, 2.7.1.2 | DS996842_1_203 | -
ITP:D-mannose 6-phosphotransferase | ITP + beta-D-Mannose → H+ + IDP + D-mannose-6-phosphate | cytosol | 2.7.1.1, 2.7.1.2 | DS996842_1_203 | -
ITP:D-glucosamine 6-phosphotransferase | ITP + beta-D-Glucosamine → H+ + IDP + D-Glucosamine phosphate | cytosol | 2.7.1.1, 2.7.1.2 | DS996842_1_203 | -
2-phospho-D-glycerate hydro-lyase (phosphoenolpyruvate-forming) | 2-Phospho-D-glycerate ⇌ H2O + Phosphoenolpyruvate | cytosol | 4.2.1.11 | DS996846_1_91 | -
ATP:pyruvate 2-O-phosphotransferase | H+ + ADP + Phosphoenolpyruvate → ATP + Pyruvate | cytosol | 2.7.1.40 | DS996841_1_708 | -
GTP:pyruvate 2-O-phosphotransferase | H+ + Phosphoenolpyruvate + GDP → Pyruvate + GTP | cytosol | 2.7.1.40 | DS996841_1_708 | -
UTP:pyruvate 2-O-phosphotransferase | H+ + UDP + Phosphoenolpyruvate → Pyruvate + UTP | cytosol | 2.7.1.40 | DS996841_1_708 | -
UTP:Sedoheptulose 7-phosphate 1-phosphotransferase | UTP + Sedoheptulose7-phosphate → H+ + UDP + Sedoheptulose 1,7-bisphosphate | cytosol | 2.7.1.11 | DS996841_1_709 | -
UTP:D-Tagatose 6-phosphate 1-phosphotransferase | UTP + D-Tagatose 6-phosphate → H+ + UDP + D-Tagatose 1,6-biphosphate | cytosol | 2.7.1.11 | DS996841_1_709 | -
dATP:pyruvate 2-O-phosphotransferase | H+ + Phosphoenolpyruvate + dADP → Pyruvate + dATP | cytosol | 2.7.1.40 | DS996841_1_708 | -
dATP:D-glucose 6-phosphotransferase | D-Glucose + dATP → H+ + D-glucose-6-phosphate + dADP | cytosol | 2.7.1.1, 2.7.1.2 | DS996842_1_203 | -
dATP:D-fructose 6-phosphotransferase | D-Fructose + dATP → H+ + D-fructose-6-phosphate + dADP | cytosol | 2.7.1.1, 2.7.1.2 | DS996842_1_203 | -
dATP:D-mannose 6-phosphotransferase | dATP + D-Mannose → H+ + D-mannose-6-phosphate + dADP | cytosol | 2.7.1.1, 2.7.1.2 | DS996842_1_203 | -
dATP:D-glucosamine 6-phosphotransferase | dATP + GLUM → H+ + D-Glucosamine phosphate + dADP | cytosol | 2.7.1.1, 2.7.1.2 | DS996842_1_203 | -
dATP:D-hexose 6-phosphotransferase | dATP + D-Hexose → dADP + D-Hexose 6-phosphate | cytosol | 2.7.1.1, 2.7.1.2 | DS996842_1_203 | -
dATP:D-hexose 6-phosphotransferase | dATP + Sorbitol → H+ + dADP + Sorbitol 6-phosphate | cytosol | 2.7.1.1, 2.7.1.2 | DS996842_1_203 | -
dATP:D-glucose 6-phosphotransferase | dATP + ALPHA-D-GLUCOSE → H+ + dADP + 6-O-phosphonato-alpha-D-glucopyranose | cytosol | 2.7.1.1, 2.7.1.2 | DS996842_1_203 | -
dATP:D-glucose 6-phosphotransferase | beta-D-Glucose + dATP → H+ + dADP + beta-D-Glucose 6-phosphate | cytosol | 2.7.1.1, 2.7.1.2 | DS996842_1_203 | -
dATP:D-fructose 6-phosphotransferase | D-Fructose + dATP → H+ + dADP + 6-O-phosphonato-beta-D-fructofuranose | cytosol | 2.7.1.1, 2.7.1.2 | DS996842_1_203 | -
dATP:D-mannose 6-phosphotransferase | dATP + ALPHA-D-MANNOSE → H+ + D-mannose-6-phosphate + dADP | cytosol | 2.7.1.1, 2.7.1.2 | DS996842_1_203 | -
dATP:D-mannose 6-phosphotransferase | dATP + beta-D-Mannose → H+ + D-mannose-6-phosphate + dADP | cytosol | 2.7.1.1, 2.7.1.2 | DS996842_1_203 | -
dATP:D-glucosamine 6-phosphotransferase | dATP + beta-D-Glucosamine → H+ + D-Glucosamine phosphate + dADP | cytosol | 2.7.1.1, 2.7.1.2 | DS996842_1_203 | -
dGTP:pyruvate 2-O-phosphotransferase | H+ + Phosphoenolpyruvate + dGDP → Pyruvate + dGTP | cytosol | 2.7.1.40 | DS996841_1_708 | -
NTP:pyruvate O2-phosphotransferase | H+ + Phosphoenolpyruvate + NDP → Pyruvate + NTP | cytosol | 2.7.1.40 | DS996841_1_708 | -
ATP:D-fructose 6-phosphotransferase | ATP + D-Fructose → H+ + ADP + D-fructose-6-phosphate | cytosol | 2.7.1.1, 2.7.1.2 | DS996842_1_203 | -
ATP:D-mannose 6-phosphotransferase | ATP + D-Mannose → H+ + ADP + D-mannose-6-phosphate | cytosol | 2.7.1.1, 2.7.1.2 | DS996842_1_203 | -
ATP:beta-D-glucose 6-phosphotransferase | beta-D-Glucose + ATP → H+ + ADP + beta-D-Glucose 6-phosphate | cytosol | 2.7.1.1, 2.7.1.2 | DS996842_1_203 | -
ATP:Sedoheptulose 7-phosphate 1-phosphotransferase | ATP + Sedoheptulose7-phosphate → H+ + ADP + Sedoheptulose 1,7-bisphosphate | cytosol | 2.7.1.11 | DS996841_1_709 | -
ATP:D-glucosamine 6-phosphotransferase | ATP + GLUM → H+ + ADP + D-Glucosamine phosphate | cytosol | 2.7.1.1, 2.7.1.2 | DS996842_1_203 | -
ATP:D-hexose 6-phosphotransferase | ATP + D-Hexose → ADP + D-Hexose 6-phosphate | cytosol | 2.7.1.1, 2.7.1.2 | DS996842_1_203 | -
ATP:D-hexose 6-phosphotransferase | ATP + Sorbitol → H+ + ADP + Sorbitol 6-phosphate | cytosol | 2.7.1.1, 2.7.1.2 | DS996842_1_203 | -
ATP:D-tagatose-6-phosphate 1-phosphotransferase | ATP + D-Tagatose 6-phosphate → H+ + ADP + D-Tagatose 1,6-biphosphate | cytosol | 2.7.1.11 | DS996841_1_709 | -
3-Phospho-D-erythronate hydro-lyase | 3-Phospho-D-erythronate ⇌ H2O + Phosphoenol-4-deoxy-3-tetrulosonate | cytosol | 4.2.1.11 | DS996846_1_91 | -
ATP:D-fructose 6-phosphotransferase | ATP + D-Fructose → H+ + ADP + 6-O-phosphonato-beta-D-fructofuranose | cytosol | 2.7.1.1, 2.7.1.2 | DS996842_1_203 | -
ATP:D-mannose 6-phosphotransferase | ATP + ALPHA-D-MANNOSE → H+ + ADP + D-mannose-6-phosphate | cytosol | 2.7.1.1, 2.7.1.2 | DS996842_1_203 | -
ATP:D-mannose 6-phosphotransferase | ATP + beta-D-Mannose → H+ + ADP + D-mannose-6-phosphate | cytosol | 2.7.1.1, 2.7.1.2 | DS996842_1_203 | -
ATP:alpha-D-glucose 6-phosphotransferase | ATP + ALPHA-D-GLUCOSE → H+ + ADP + 6-O-phosphonato-alpha-D-glucopyranose | cytosol | 2.7.1.1, 2.7.1.2 | DS996842_1_203 | -
ATP:D-glucosamine 6-phosphotransferase | ATP + beta-D-Glucosamine → H+ + ADP + D-Glucosamine phosphate | cytosol | 2.7.1.1, 2.7.1.2 | DS996842_1_203 | -
ATP:D-fructose 6-phosphotransferase | ATP + FRUCTOSE → H+ + ADP + 6-O-phosphonato-beta-D-fructofuranose | cytosol | 2.7.1.1, 2.7.1.2 | DS996842_1_203 | -

Genes: DS996841_1_708, DS996842_1_203, DS996846_1_91, DS996841_1_709, DS996842_1_338, DS996841_1_235, DS996848_1_53, DS996841_1_637, DS996841_1_236, DS996846_1_82